Lactobacillus plantarum DOMLa (Tjmoutinho/Lactobacillus): Histidine metabolism
Organism: Lactiplantibacillus plantarum DOMLa
14 reactions and 14 genes.
The model file names no subsystems; reactions are grouped by the subsystem or pathway that their identifiers have in BiGG, VMH, KEGG or MetaCyc, so a group may be only a fragment of its pathway.

1. 5-Amino-2-oxopentanoate:2-oxoglutarate aminotransferase (rxn02320_c), EC 2.6.1.9
   2-Oxoglutarate + L-histidinol-phosphate ⇌ L-Glutamate + imidazole acetol-phosphate  (cytosol)
   Genes: 1300221_._4_._peg_._2138

2. N-Formimino-L-glutamate formiminohydrolase (rxn01639_c), EC 3.5.3.8
   L-Glutamate + Formamide → H2O + N-Formimino-L-glutamate  (cytosol)
   Genes: 1300221_._4_._peg_._2273

3. 5-Formiminotetrahydrofolate:L-glutamate N-formiminotransferase (rxn01641_c), EC 2.1.2.5
   L-Glutamate + 5-Formiminotetrahydrofolate ⇌ Tetrahydrofolate + N-Formimino-L-glutamate  (cytosol)
   Genes: 1300221_._4_._peg_._1407

4. 1-(5-phospho-D-ribosyl)-ATP:diphosphate phospho-alpha-D-ribosyl-transferase (rxn00789_c), EC 2.4.2.17
   ATP + PRPP → PPi + H+ + Phosphoribosyl-ATP  (cytosol)
   Genes: 1300221_._4_._peg_._2147

5. Phosphoribosyl-ATP pyrophosphohydrolase (rxn02834_c), EC 3.6.1.31
   H2O + Phosphoribosyl-ATP → PPi + 2 H+ + Phosphoribosyl-AMP  (cytosol)
   Genes: 1300221_._4_._peg_._2139 and 1300221_._4_._peg_._2140

6. 1-(5-phospho-D-ribosyl)-AMP 1,6-hydrolase (rxn02835_c), EC 3.5.4.19
   H2O + Phosphoribosyl-AMP ⇌ phosphoribosylformiminoaicar-phosphate  (cytosol)
   Genes: 1300221_._4_._peg_._2139 and 1300221_._4_._peg_._2140

7. N-(5'-Phospho-D-ribosylformimino)-5-amino-1- (5''-phospho-D-ribosyl)-4-imidazolecarboxamide ketol-isomerase (rxn03175_c), EC 5.3.1.16
   H+ + phosphoribosylformiminoaicar-phosphate ⇌ phosphoribulosylformimino-AICAR-phosphate  (cytosol)
   Genes: 1300221_._4_._peg_._2142

8. Imidazole-glycerol-3-phosphate synthase (rxn03135_c), EC 2.4.2.-, 4.1.3.-, 4.3.2.10
   L-Glutamine + phosphoribulosylformimino-AICAR-phosphate → L-Glutamate + 2 H+ + D-erythro-imidazol-glycerol-phosphate + AICAR  (cytosol)
   Genes: 1300221_._4_._peg_._2141

9. D-erythro-1-(Imidazol-4-yl)glycerol 3-phosphate hydro-lyase (rxn02473_c), EC 4.2.1.19
   D-erythro-imidazol-glycerol-phosphate → H2O + imidazole acetol-phosphate  (cytosol)
   Genes: 1300221_._4_._peg_._2144 or 1300221_._4_._peg_._235

10. L-Histidinol-phosphate phosphohydrolase (rxn02160_c), EC 3.1.3.15
   H2O + L-histidinol-phosphate → Phosphate + L-Histidinol  (cytosol)
   Genes: 1300221_._4_._peg_._2148

11. L-Histidinol:NAD+ oxidoreductase (rxn02159_c), EC 1.1.1.23
   NAD + L-Histidinol ⇌ NADH + H+ + L-Histidinal  (cytosol)
   Genes: 1300221_._4_._peg_._2145 or 1300221_._4_._peg_._2145

12. L-Histidinal:NAD+ oxidoreductase (rxn00863_c), EC 1.1.1.23
   H2O + NAD + L-Histidinal → NADH + 2 H+ + L-Histidine  (cytosol)
   Genes: 1300221_._4_._peg_._2145 or 1300221_._4_._peg_._2145

13. beta-Alanyl-N(pai)-methyl-L-histidine hydrolase (rxn02353_c), EC 3.4.13.20, 3.4.13.5
   H2O + Anserine ⇌ beta-Alanine + 1-Methylhistidine  (cytosol)
   Genes: 1300221_._4_._peg_._1962

14. N-Formyl-L-aspartate amidohydrolase (rxn00376_c), EC 3.5.1.15, 3.5.1.8
   H2O + N-Formyl-L-aspartate ⇌ L-Aspartate + Formate  (cytosol)
   Genes: 1300221_._4_._peg_._2188

Genes: 1300221_._4_._peg_._2138, 1300221_._4_._peg_._2147, 1300221_._4_._peg_._2148, 1300221_._4_._peg_._2145, 1300221_._4_._peg_._2139, 1300221_._4_._peg_._2140, 1300221_._4_._peg_._1962, 1300221_._4_._peg_._2142, 1300221_._4_._peg_._2188, 1300221_._4_._peg_._2141, 1300221_._4_._peg_._2273, 1300221_._4_._peg_._2144, 1300221_._4_._peg_._235, 1300221_._4_._peg_._1407